Pathway: Metabolic pathways - Rahnella aquatilis CIP 78.65 = ATCC 33071 (part 4 of 10)
KEGG pathway raq01100
Organism: Rahnella aquatilis CIP 78.65 = ATCC 33071 (Prokaryotes > Bacteria > Enterobacteria > Rahnella)
Genes are placed on KEGG's reference pathway by orthology. The organism may not use every step.

## De novo pyrimidine biosynthesis, glutamine (+ PRPP) => UMP (module M00051, complete in this genome)
Step 6: Orotidine 5'-phosphate <=> UMP. Orotidine 5'-phosphate <=> UMP + CO2 (R00965, EC 4.1.1.23). Catalysed by orotidine-5'-phosphate decarboxylase: Rahaq2_2080.

## Glyoxylate cycle (module M00012, complete in this genome)
Step 1: Acetyl-CoA + Oxaloacetate <=> Citrate. Reaction R00351 (Rahaq2_3185), as in step 1 of module M00009.
Step 2: Citrate <=> cis-Aconitate. Reaction R01325 (Rahaq2_3786, Rahaq2_2074), as in step 2 of module M00009.
Step 3: cis-Aconitate <=> Isocitrate. Reaction R01900 (Rahaq2_3786, Rahaq2_2074), as in step 2 of module M00009.
Step 4: Isocitrate <=> Glyoxylate. Isocitrate <=> Succinate + Glyoxylate (R00479, EC 4.1.3.1). Catalysed by isocitrate/methylisocitrate lyase: Rahaq2_4218.
Step 5: Acetyl-CoA + Glyoxylate <=> (S)-Malate. (S)-Malate + CoA <=> Acetyl-CoA + H2O + Glyoxylate (R00472, EC 2.3.3.9). Catalysed by malate synthase: Rahaq2_4219.
Step 6: (S)-Malate <=> Oxaloacetate. Reaction R00342 (Rahaq2_0492), as in step 10 of module M00009.

## Und-P-alpha-L-Ara4N biosynthesis, UDP-Glc => UDP-L-Ara4FN => Und-P-alpha-L-Ara4N (module M00761, complete in this genome)
Step 1: UDP-glucose <=> UDP-glucuronate. UDP-glucose + H2O + 2 NAD+ <=> UDP-glucuronate + 2 NADH + 2 H+ (R00286, EC 1.1.1.22). Catalysed by UDPglucose 6-dehydrogenase: Rahaq2_2029.
Step 2: UDP-glucuronate <=> UDP-L-Ara4O. UDP-glucuronate + NAD+ <=> UDP-L-Ara4O + CO2 + NADH + H+ (R07658, EC 1.1.1.305). Catalysed by UDP-4-amino-4-deoxy-L-arabinose formyltransferase / UDP-glucuronic acid dehydrogenase (UDP-4-keto-hexauronic acid decarboxylating): Rahaq2_2851.
Step 3: UDP-L-Ara4O <=> UDP-L-Ara4N. UDP-L-Ara4O + L-Glutamate <=> UDP-L-Ara4N + 2-Oxoglutarate (R07659, EC 2.6.1.87). Catalysed by UDP-4-amino-4-deoxy-L-arabinose-oxoglutarate aminotransferase: Rahaq2_2853.
Step 4: UDP-L-Ara4N <=> UDP-L-Ara4FN. 10-Formyltetrahydrofolate + UDP-L-Ara4N <=> Tetrahydrofolate + UDP-L-Ara4FN (R07660, EC 2.1.2.13). Catalysed by UDP-4-amino-4-deoxy-L-arabinose formyltransferase / UDP-glucuronic acid dehydrogenase (UDP-4-keto-hexauronic acid decarboxylating): Rahaq2_2851.
Step 5: UDP-L-Ara4FN <=> Undecaprenyl phosphate alpha-L-Ara4FN. UDP-L-Ara4FN + di-trans,poly-cis-Undecaprenyl phosphate <=> Undecaprenyl phosphate alpha-L-Ara4FN + UDP (R07661, EC 2.4.2.53). Catalysed by undecaprenyl-phosphate 4-deoxy-4-formamido-L-arabinose transferase: Rahaq2_2852.
Step 6: Undecaprenyl phosphate alpha-L-Ara4FN <=> Undecaprenyl phosphate alpha-L-Ara4N. Undecaprenyl phosphate alpha-L-Ara4FN + H2O <=> Undecaprenyl phosphate alpha-L-Ara4N + Formate (R07662, EC 3.5.1.-). Catalysed by undecaprenyl phosphate-alpha-L-ara4FN deformylase: Rahaq2_2850.

## Trehalose biosynthesis, D-glucose-1P => trehalose (module M00565, complete in this genome)
Step 1: D-Glucose 1-phosphate <=> ADP-glucose. ATP + D-Glucose 1-phosphate <=> Diphosphate + ADP-glucose (R00948, EC 2.7.7.27). Catalysed by glucose-1-phosphate adenylyltransferase: Rahaq2_0228.
Step 2: ADP-glucose <=> Amylose. ADP-glucose + Amylose <=> ADP + Amylose (R02421, EC 2.4.1.21). Catalysed by starch synthase: Rahaq2_0229.
Step 3: Amylose <=> Starch (R02110, EC 2.4.1.18). Catalysed by 1,4-alpha-glucan branching enzyme: Rahaq2_0226.
Step 4: Starch <=> Maltodextrin. Starch + n H2O <=> (n+1) Maltodextrin (R11261, EC 3.2.1.68). Catalysed by isoamylase: Rahaq2_2353.
Step 5: Maltodextrin <=> 1-alpha-D-[(1->4)-alpha-D-Glucosyl](n-1)-alpha-D-glucopyranoside (R01824, EC 5.4.99.15). Catalysed by (1->4)-alpha-D-glucan 1-alpha-D-glucosylmutase: Rahaq2_4842.
Step 6: 1-alpha-D-[(1->4)-alpha-D-Glucosyl](n-1)-alpha-D-glucopyranoside <=> alpha,alpha-Trehalose. 1-alpha-D-[(1->4)-alpha-D-Glucosyl](n-1)-alpha-D-glucopyranoside + H2O <=> alpha,alpha-Trehalose + Maltodextrin (R11256, EC 3.2.1.141). Catalysed by maltooligosyltrehalose trehalohydrolase: Rahaq2_4843.

## Pyrimidine deoxyribonucleotide biosynthesis, UDP => dTTP (module M00938, complete in this genome)
Step 1: UDP <=> dUDP. Reaction R02018 (Rahaq2_0801, Rahaq2_1362, Rahaq2_0800, Rahaq2_1361), as in step 7 of module M00053.
Step 2: dUDP <=> dUTP. Reaction R02331 (Rahaq2_1108), as in step 8 of module M00053.
Step 3: dUTP <=> dUMP. dUTP + H2O <=> dUMP + Diphosphate (R02100, EC 3.6.1.23). Catalysed by dUTP diphosphatase: Rahaq2_4478.
Step 4: dUMP <=> dTMP. dUMP + 5,10-Methylenetetrahydrofolate <=> Dihydrofolate + dTMP (R02101, EC 2.1.1.45). Catalysed by thymidylate synthase: Rahaq2_0892.
Step 5: dTMP <=> dTDP. ATP + dTMP <=> ADP + dTDP (R02094, EC 2.7.4.9). Catalysed by dTMP kinase: Rahaq2_2972.
Step 6: dTDP <=> dTTP. ATP + dTDP <=> ADP + dTTP (R02093, EC 2.7.4.6). Catalysed by nucleoside-diphosphate kinase: Rahaq2_1108.

## Adenine ribonucleotide degradation, AMP => Urate (module M00958, complete in this genome)
Step 1: AMP <=> IMP. Reaction R00181. No gene is listed for this step.
Step 2: IMP <=> Inosine. IMP + H2O <=> Inosine + Orthophosphate (R01126, EC 3.1.3.5, 3.1.3.-). Catalysed by 5'-nucleotidase: Rahaq2_3218; 5'/3'-nucleotidase: Rahaq2_0700; GMP/IMP 5'-nucleotidase: Rahaq2_0279.
Step 3: From the substrate of step 1: AMP <=> Adenosine. AMP + H2O <=> Adenosine + Orthophosphate (R00183, EC 3.1.3.5). Catalysed by 5'-nucleotidase: Rahaq2_3218; 5'/3'-nucleotidase: Rahaq2_0700.
Step 4: Adenosine <=> Inosine. Adenosine + H2O <=> Inosine + Ammonia (R01560, EC 3.5.4.4). Catalysed by adenosine deaminase: Rahaq2_2290; purine-nucleoside/S-methyl-5'-thioadenosine phosphorylase / adenosine deaminase: Rahaq2_0767.
Step 5: Inosine <=> Hypoxanthine. Inosine + Orthophosphate <=> Hypoxanthine + alpha-D-Ribose 1-phosphate (R01863, EC 2.4.2.1). Catalysed by purine-nucleoside phosphorylase: Rahaq2_3918; purine-nucleoside/S-methyl-5'-thioadenosine phosphorylase / adenosine deaminase: Rahaq2_0767; purine/pyrimidine-nucleoside phosphorylase: Rahaq2_3481.
Step 6: Hypoxanthine <=> Xanthine. Hypoxanthine + NAD+ + H2O <=> Xanthine + NADH + H+ (R01768, EC 1.17.1.4). Catalysed by xanthine dehydrogenase YagR molybdenum-binding subunit: Rahaq2_1048; xanthine dehydrogenase YagS FAD-binding subunit: Rahaq2_1049; xanthine dehydrogenase small subunit: Rahaq2_2312; xanthine dehydrogenase large subunit: Rahaq2_2313; xanthine dehydrogenase YagT iron-sulfur-binding subunit: Rahaq2_1050.
Step 7: Xanthine <=> Urate. Xanthine + NAD+ + H2O <=> Urate + NADH + H+ (R02103, EC 1.17.1.4). Catalysed by xanthine dehydrogenase YagR molybdenum-binding subunit: Rahaq2_1048; xanthine dehydrogenase YagS FAD-binding subunit: Rahaq2_1049; xanthine dehydrogenase small subunit: Rahaq2_2312; xanthine dehydrogenase large subunit: Rahaq2_2313; xanthine dehydrogenase YagT iron-sulfur-binding subunit: Rahaq2_1050.

## Ornithine biosynthesis, glutamate => ornithine (module M00028, complete in this genome)
Step 1: L-Glutamate <=> N-Acetyl-L-glutamate. Acetyl-CoA + L-Glutamate <=> CoA + N-Acetyl-L-glutamate (R00259, EC 2.3.1.1). Catalysed by amino-acid N-acetyltransferase: Rahaq2_0898.
Step 2: N-Acetyl-L-glutamate <=> N-Acetyl-L-glutamate 5-phosphate. ATP + N-Acetyl-L-glutamate <=> ADP + N-Acetyl-L-glutamate 5-phosphate (R02649, EC 2.7.2.8). Catalysed by acetylglutamate kinase: Rahaq2_4417.
Step 3: N-Acetyl-L-glutamate 5-phosphate <=> N-Acetyl-L-glutamate 5-semialdehyde. N-Acetyl-L-glutamate 5-semialdehyde + Orthophosphate + NADP+ <=> N-Acetyl-L-glutamate 5-phosphate + NADPH + H+ (R03443, EC 1.2.1.38). Catalysed by N-acetyl-gamma-glutamyl-phosphate reductase: Rahaq2_4418.
Step 4: N-Acetyl-L-glutamate 5-semialdehyde <=> N-Acetylornithine. N-Acetylornithine + 2-Oxoglutarate <=> N-Acetyl-L-glutamate 5-semialdehyde + L-Glutamate (R02283, EC 2.6.1.11). Catalysed by acetylornithine/N-succinyldiaminopimelate aminotransferase: Rahaq2_0303.
Step 5: N-Acetylornithine <=> L-Ornithine. N-Acetylornithine + H2O <=> Acetate + L-Ornithine (R00669, EC 3.5.1.16). Catalysed by acetylornithine deacetylase: Rahaq2_2481, Rahaq2_4419.

## Guanine ribonucleotide biosynthesis, IMP => GDP,GTP (module M00050, complete in this genome)
Step 1: IMP <=> Xanthosine 5'-phosphate. IMP + NAD+ + H2O <=> Xanthosine 5'-phosphate + NADH + H+ (R01130, EC 1.1.1.205). Catalysed by IMP dehydrogenase: Rahaq2_1125.
Step 2: Xanthosine 5'-phosphate <=> GMP. ATP + Xanthosine 5'-phosphate + Ammonia <=> AMP + Diphosphate + GMP (R01230, EC 6.3.5.2). Catalysed by GMP synthase (glutamine-hydrolysing): Rahaq2_0565, Rahaq2_1126. Alternatively: ATP + Xanthosine 5'-phosphate + L-Glutamine + H2O <=> AMP + Diphosphate + GMP + L-Glutamate (R01231, EC 6.3.5.2). Catalysed by GMP synthase (glutamine-hydrolysing): Rahaq2_0565, Rahaq2_1126.
Step 3: GMP <=> GDP. ATP + GMP <=> ADP + GDP (R00332, EC 2.7.4.8). Catalysed by guanylate kinase: Rahaq2_4489.
Step 4: GDP <=> GTP. ATP + GDP <=> ADP + GTP (R00330, EC 2.7.4.6). Catalysed by nucleoside-diphosphate kinase: Rahaq2_1108.

## Pyrimidine ribonucleotide biosynthesis, UMP => UDP/UTP,CDP/CTP (module M00052, complete in this genome)
Step 1: UMP <=> UDP. ATP + UMP <=> ADP + UDP (R00158, EC 2.7.4.22). Catalysed by uridylate kinase: Rahaq2_0928.
Step 2: UDP <=> UTP. ATP + UDP <=> ADP + UTP (R00156, EC 2.7.4.6). Catalysed by nucleoside-diphosphate kinase: Rahaq2_1108.
Step 3: UTP <=> CTP. ATP + UTP + Ammonia <=> ADP + Orthophosphate + CTP (R00571, EC 6.3.4.2). Catalysed by CTP synthase: Rahaq2_0682, Rahaq2_1009. Alternatively: ATP + UTP + L-Glutamine + H2O <=> ADP + Orthophosphate + CTP + L-Glutamate (R00573, EC 6.3.4.2). Catalysed by CTP synthase: Rahaq2_0682, Rahaq2_1009.
Step 4: CTP <=> CDP. ATP + CDP <=> ADP + CTP (R00570, EC 2.7.4.6). Catalysed by nucleoside-diphosphate kinase: Rahaq2_1108.

## Glucuronate degradation, glucuronate => pyruvate + glyceraldehyde-3P (module M00061, complete in this genome)
Step 1: D-Glucuronate <=> D-Fructuronate (R01482, EC 5.3.1.12). Catalysed by glucuronate isomerase: Rahaq2_4034.
Step 2: D-Fructuronate <=> D-Mannonate. D-Mannonate + NAD+ <=> D-Fructuronate + NADH + H+ (R02454, EC 1.1.1.57). Catalysed by fructuronate reductase: Rahaq2_1407.
Step 3: D-Mannonate <=> 2-Dehydro-3-deoxy-D-gluconate. D-Mannonate <=> 2-Dehydro-3-deoxy-D-gluconate + H2O (R05606, EC 4.2.1.8). Catalysed by mannonate dehydratase: Rahaq2_2253; mannonate dehydratase: Rahaq2_1144, Rahaq2_4687.
Step 4: 2-Dehydro-3-deoxy-D-gluconate <=> 2-Dehydro-3-deoxy-6-phospho-D-gluconate. ATP + 2-Dehydro-3-deoxy-D-gluconate <=> ADP + 2-Dehydro-3-deoxy-6-phospho-D-gluconate (R01541, EC 2.7.1.45). Catalysed by 2-dehydro-3-deoxygluconokinase: Rahaq2_0134.
Step 5: 2-Dehydro-3-deoxy-6-phospho-D-gluconate <=> Pyruvate + D-Glyceraldehyde 3-phosphate. 2-Dehydro-3-deoxy-6-phospho-D-gluconate <=> D-Glyceraldehyde 3-phosphate + Pyruvate (R05605, EC 4.1.2.14). Catalysed by 2-dehydro-3-deoxyphosphogluconate aldolase / (4S)-4-hydroxy-2-oxoglutarate aldolase: Rahaq2_2144.

## ADP-LDmanHep biosynthesis, sedoheptulose-7P => ADP-LDmanHep (module M00064, complete in this genome)
Step 1: Sedoheptulose 7-phosphate <=> D-glycero-beta-D-manno-Heptose 7-phosphate (R05645, EC 5.3.1.28). Catalysed by D-sedoheptulose 7-phosphate isomerase: Rahaq2_1026.
Step 2: D-glycero-beta-D-manno-Heptose 7-phosphate <=> D-glycero-beta-D-manno-Heptose 1,7-bisphosphate. ATP + D-glycero-beta-D-manno-Heptose 7-phosphate <=> ADP + D-glycero-beta-D-manno-Heptose 1,7-bisphosphate (R05646, EC 2.7.1.167). Catalysed by D-beta-D-heptose 7-phosphate kinase / D-beta-D-heptose 1-phosphate adenosyltransferase: Rahaq2_0644.
Step 3: D-glycero-beta-D-manno-Heptose 1,7-bisphosphate <=> D-glycero-beta-D-manno-Heptose 1-phosphate. D-glycero-beta-D-manno-Heptose 1,7-bisphosphate + H2O <=> D-glycero-beta-D-manno-Heptose 1-phosphate + Orthophosphate (R05647, EC 3.1.3.82). Catalysed by D-glycero-D-manno-heptose 1,7-bisphosphate phosphatase: Rahaq2_0958.
Step 4: D-glycero-beta-D-manno-Heptose 1-phosphate <=> ADP-D-glycero-beta-D-manno-heptose. ATP + D-glycero-beta-D-manno-Heptose 1-phosphate <=> Diphosphate + ADP-D-glycero-beta-D-manno-heptose (R05644, EC 2.7.7.70). Catalysed by D-beta-D-heptose 7-phosphate kinase / D-beta-D-heptose 1-phosphate adenosyltransferase: Rahaq2_0644.
Step 5: ADP-D-glycero-beta-D-manno-heptose <=> ADP-L-glycero-beta-D-manno-heptose (R05176, EC 5.1.3.20). Catalysed by ADP-L-glycero-D-manno-heptose 6-epimerase: Rahaq2_4461.

## Histidine degradation, histidine => N-formiminoglutamate => glutamate (module M00045, complete in this genome)
Step 1: L-Histidine <=> Urocanate. L-Histidine <=> Urocanate + Ammonia (R01168, EC 4.3.1.3). Catalysed by histidine ammonia-lyase: Rahaq2_2099, Rahaq2_2267.
Step 2: Urocanate <=> 4-Imidazolone-5-propanoate. 4-Imidazolone-5-propanoate <=> Urocanate + H2O (R02914, EC 4.2.1.49). Catalysed by urocanate hydratase: Rahaq2_2268.
Step 3: 4-Imidazolone-5-propanoate <=> N-Formimino-L-glutamate. 4-Imidazolone-5-propanoate + H2O <=> N-Formimino-L-glutamate (R02288, EC 3.5.2.7). Catalysed by imidazolonepropionase: Rahaq2_2260.
Step 4: N-Formimino-L-glutamate <=> N-Formyl-L-glutamate. N-Formimino-L-glutamate + H2O <=> N-Formyl-L-glutamate + Ammonia (R02286, EC 3.5.3.13). Catalysed by formimidoylglutamate deiminase: Rahaq2_2262.
Step 5: N-Formyl-L-glutamate <=> L-Glutamate. N-Formyl-L-glutamate + H2O <=> Formate + L-Glutamate (R00525, EC 3.5.1.68). Catalysed by N-formylglutamate deformylase: Rahaq2_2259.

## NAD biosynthesis, aspartate => quinolinate => NAD (module M00115, complete in this genome)
Step 1: L-Aspartate <=> Iminoaspartate. L-Aspartate + Oxygen <=> Iminoaspartate + Hydrogen peroxide (R00481, EC 1.4.3.16). Catalysed by L-aspartate oxidase: Rahaq2_3520.
Step 2: Iminoaspartate <=> Quinolinate. Quinolinate + 2 H2O + Orthophosphate <=> Iminoaspartate + Glycerone phosphate (R04292, EC 2.5.1.72). Catalysed by quinolinate synthase: Rahaq2_3160.
Step 3: Quinolinate <=> Nicotinate D-ribonucleotide. Nicotinate D-ribonucleotide + Diphosphate + CO2 <=> Quinolinate + 5-Phospho-alpha-D-ribose 1-diphosphate (R03348, EC 2.4.2.19). Catalysed by nicotinate-nucleotide pyrophosphorylase (carboxylating): Rahaq2_3808.
Step 4: Nicotinate D-ribonucleotide <=> Deamino-NAD+. ATP + Nicotinate D-ribonucleotide <=> Diphosphate + Deamino-NAD+ (R03005, EC 2.7.7.1, 2.7.7.18). Catalysed by nicotinate-nucleotide adenylyltransferase: Rahaq2_3241; HTH-type transcriptional regulator, transcriptional repressor of NAD biosynthesis genes: Rahaq2_3912.
Step 5: Deamino-NAD+ <=> NAD+. ATP + Deamino-NAD+ + Ammonia <=> AMP + Diphosphate + NAD+ (R00189, EC 6.3.1.5). Catalysed by NAD+ synthase: Rahaq2_2168.

## Pantothenate biosynthesis, valine/L-aspartate => pantothenate (module M00119, complete in this genome)
Step 1: L-Valine <=> 3-Methyl-2-oxobutanoic acid. Reaction R01214 (Rahaq2_4386), as in step 5 of module M00019.
Step 2: 3-Methyl-2-oxobutanoic acid <=> 2-Dehydropantoate. 5,10-Methylenetetrahydrofolate + 3-Methyl-2-oxobutanoic acid + H2O <=> Tetrahydrofolate + 2-Dehydropantoate (R01226, EC 2.1.2.11). Catalysed by 3-methyl-2-oxobutanoate hydroxymethyltransferase: Rahaq2_3756.
Step 3: 2-Dehydropantoate <=> (R)-Pantoate. (R)-Pantoate + NADP+ <=> 2-Dehydropantoate + NADPH + H+ (R02472, EC 1.1.1.169). Catalysed by 2-dehydropantoate 2-reductase: Rahaq2_3443, Rahaq2_4643, Rahaq2_4736.
Step 4: New starting compound: L-Aspartate <=> beta-Alanine. L-Aspartate <=> beta-Alanine + CO2 (R00489, EC 4.1.1.11). Catalysed by aspartate 1-decarboxylase: Rahaq2_3758.
Step 5: (R)-Pantoate + beta-Alanine <=> Pantothenate. ATP + (R)-Pantoate + beta-Alanine <=> AMP + Diphosphate + Pantothenate (R02473, EC 6.3.2.1). Catalysed by pantoate--beta-alanine ligase: Rahaq2_3757.

## Coenzyme A biosynthesis, pantothenate => CoA (module M00120, complete in this genome)
Step 1: Pantothenate <=> D-4'-Phosphopantothenate. ATP + Pantothenate <=> ADP + D-4'-Phosphopantothenate (R03018, EC 2.7.1.33). Catalysed by type I pantothenate kinase: Rahaq2_4256.
Step 2: D-4'-Phosphopantothenate <=> (R)-4'-Phosphopantothenoyl-L-cysteine. CTP + D-4'-Phosphopantothenate + L-Cysteine <=> CMP + Diphosphate + (R)-4'-Phosphopantothenoyl-L-cysteine (R04231, EC 6.3.2.5). Catalysed by phosphopantothenoylcysteine decarboxylase / phosphopantothenate---cysteine ligase: Rahaq2_4477.
Step 3: (R)-4'-Phosphopantothenoyl-L-cysteine <=> Pantetheine 4'-phosphate. (R)-4'-Phosphopantothenoyl-L-cysteine <=> Pantetheine 4'-phosphate + CO2 (R03269, EC 4.1.1.36). Catalysed by phosphopantothenoylcysteine decarboxylase / phosphopantothenate---cysteine ligase: Rahaq2_4477.
Step 4: Pantetheine 4'-phosphate <=> Dephospho-CoA. ATP + Pantetheine 4'-phosphate <=> Diphosphate + Dephospho-CoA (R03035, EC 2.7.7.3). Catalysed by pantetheine-phosphate adenylyltransferase: Rahaq2_4472.
Step 5: Dephospho-CoA <=> CoA. ATP + Dephospho-CoA <=> ADP + CoA (R00130, EC 2.7.1.24). Catalysed by dephospho-CoA kinase: Rahaq2_3813.

## Biotin biosynthesis, pimeloyl-ACP/CoA => biotin (module M00123, complete in this genome)
Step 1: Pimeloyl-[acyl-carrier protein] <=> 8-Amino-7-oxononanoate. Pimeloyl-[acyl-carrier protein] + L-Alanine <=> 8-Amino-7-oxononanoate + Acyl-carrier protein + CO2 (R10124, EC 2.3.1.47). Catalysed by 8-amino-7-oxononanoate synthase: Rahaq2_3123.
Step 2: New starting compound: Pimeloyl-CoA <=> 8-Amino-7-oxononanoate. Pimeloyl-CoA + L-Alanine <=> 8-Amino-7-oxononanoate + CoA + CO2 (R03210, EC 2.3.1.47). Catalysed by 8-amino-7-oxononanoate synthase: Rahaq2_3123.
Step 3: 8-Amino-7-oxononanoate <=> 7,8-Diaminononanoate. S-Adenosyl-L-methionine + 8-Amino-7-oxononanoate <=> S-Adenosyl-4-methylthio-2-oxobutanoate + 7,8-Diaminononanoate (R03231, EC 2.6.1.62). Catalysed by adenosylmethionine---8-amino-7-oxononanoate aminotransferase: Rahaq2_3125.
Step 4: 7,8-Diaminononanoate <=> Dethiobiotin. ATP + 7,8-Diaminononanoate + CO2 <=> ADP + Orthophosphate + Dethiobiotin (R03182, EC 6.3.3.3). Catalysed by dethiobiotin synthetase: Rahaq2_2438, Rahaq2_3121.
Step 5: Dethiobiotin <=> Biotin. Dethiobiotin + Sulfur donor + 2 S-Adenosyl-L-methionine + 2 e- + 2 H+ <=> Biotin + 2 L-Methionine + 2 5'-Deoxyadenosine (R01078, EC 2.8.1.6). Catalysed by biotin synthase: Rahaq2_3124.

## Ascorbate degradation, ascorbate => D-xylulose-5P (module M00550, complete in this genome)
Step 1: Ascorbate <=> L-Ascorbate 6-phosphate. Protein N(pi)-phospho-L-histidine + Ascorbate <=> Protein histidine + L-Ascorbate 6-phosphate (R07671, EC 2.7.1.194). Catalysed by ascorbate PTS system EIIA or EIIAB component: Rahaq2_0180, Rahaq2_0240, Rahaq2_1320; ascorbate PTS system EIIB component: Rahaq2_0179, Rahaq2_0239, Rahaq2_1321; ascorbate PTS system EIIC component: Rahaq2_0178, Rahaq2_0238, Rahaq2_1322, Rahaq2_4728.
Step 2: L-Ascorbate 6-phosphate <=> 3-Dehydro-L-gulonate 6-phosphate. L-Ascorbate 6-phosphate + H2O <=> 3-Dehydro-L-gulonate 6-phosphate (R07677, EC 3.1.1.-). Catalysed by L-ascorbate 6-phosphate lactonase: Rahaq2_0237.
Step 3: 3-Dehydro-L-gulonate 6-phosphate <=> L-Xylulose 5-phosphate. 3-Dehydro-L-gulonate 6-phosphate + H+ <=> L-Xylulose 5-phosphate + CO2 (R07125, EC 4.1.1.85). Catalysed by 3-dehydro-L-gulonate-6-phosphate decarboxylase: Rahaq2_0241.
Step 4: L-Xylulose 5-phosphate <=> L-Ribulose 5-phosphate. L-Ribulose 5-phosphate <=> L-Xylulose 5-phosphate (R03244, EC 5.1.3.22). Catalysed by L-ribulose-5-phosphate 3-epimerase: Rahaq2_0242.
Step 5: L-Ribulose 5-phosphate <=> D-Xylulose 5-phosphate (R05850, EC 5.1.3.4). Catalysed by L-ribulose-5-phosphate 4-epimerase: Rahaq2_0243, Rahaq2_2083.

## Galacturonate degradation, bacteria, galacturonate => pyruvate + glyceraldehyde-3P (module M00631, complete in this genome)
Step 1: D-Galacturonate <=> D-Tagaturonate (R01983, EC 5.3.1.12). Catalysed by glucuronate isomerase: Rahaq2_4034.
Step 2: D-Tagaturonate <=> D-Altronate. D-Altronate + NAD+ <=> D-Tagaturonate + NADH + H+ (R02555, EC 1.1.1.58). Catalysed by tagaturonate reductase: Rahaq2_4033.
Step 3: D-Altronate <=> 2-Dehydro-3-deoxy-D-gluconate. D-Altronate <=> 2-Dehydro-3-deoxy-D-gluconate + H2O (R01540, EC 4.2.1.7). Catalysed by altronate hydrolase: Rahaq2_4032.
Step 4: 2-Dehydro-3-deoxy-D-gluconate <=> 2-Dehydro-3-deoxy-6-phospho-D-gluconate. Reaction R01541 (Rahaq2_0134), as in step 4 of module M00061.
Step 5: 2-Dehydro-3-deoxy-6-phospho-D-gluconate <=> Pyruvate + D-Glyceraldehyde 3-phosphate. Reaction R05605 (Rahaq2_2144), as in step 5 of module M00061.

## Arginine succinyltransferase pathway, arginine => glutamate (module M00879, complete in this genome)
Step 1: L-Arginine <=> N2-Succinyl-L-arginine. Succinyl-CoA + L-Arginine <=> CoA + N2-Succinyl-L-arginine (R00832, EC 2.3.1.109). Catalysed by arginine N-succinyltransferase: Rahaq2_1764.
Step 2: N2-Succinyl-L-arginine <=> N2-Succinyl-L-ornithine. N2-Succinyl-L-arginine + 2 H2O <=> N2-Succinyl-L-ornithine + CO2 + 2 Ammonia (R04189, EC 3.5.3.23). Catalysed by succinylarginine dihydrolase: Rahaq2_1766.
Step 3: N2-Succinyl-L-ornithine <=> N-Succinyl-L-glutamate 5-semialdehyde. N2-Succinyl-L-ornithine + 2-Oxoglutarate <=> N-Succinyl-L-glutamate 5-semialdehyde + L-Glutamate (R04217, EC 2.6.1.81). Catalysed by succinylornithine aminotransferase: Rahaq2_1763.
Step 4: N-Succinyl-L-glutamate 5-semialdehyde <=> N-Succinyl-L-glutamate. N-Succinyl-L-glutamate 5-semialdehyde + NAD+ + H2O <=> N-Succinyl-L-glutamate + NADH + H+ (R05049, EC 1.2.1.71). Catalysed by succinylglutamic semialdehyde dehydrogenase: Rahaq2_1765.
Step 5: N-Succinyl-L-glutamate <=> L-Glutamate. N-Succinyl-L-glutamate + H2O <=> L-Glutamate + Succinate (R00411, EC 3.5.1.96). Catalysed by succinylglutamate desuccinylase: Rahaq2_1767.

## Molybdenum cofactor biosynthesis, GTP => molybdenum cofactor (module M00880, complete in this genome)
Step 1: GTP <=> (8S)-3',8-Cyclo-7,8-dihydroguanosine 5'-triphosphate. GTP + S-Adenosyl-L-methionine + Reduced acceptor <=> (8S)-3',8-Cyclo-7,8-dihydroguanosine 5'-triphosphate + 5'-Deoxyadenosine + L-Methionine + Acceptor (R09394, EC 4.1.99.22). Catalysed by GTP 3',8-cyclase: Rahaq2_3113.
Step 2: (8S)-3',8-Cyclo-7,8-dihydroguanosine 5'-triphosphate <=> Precursor Z. (8S)-3',8-Cyclo-7,8-dihydroguanosine 5'-triphosphate + H2O <=> Precursor Z + Diphosphate (R11372, EC 4.6.1.17). Catalysed by cyclic pyranopterin monophosphate synthase: Rahaq2_3111.
Step 3: Precursor Z <=> Molybdopterin. Precursor Z + 2 Thiocarboxy-[sulfur-carrier protein] <=> Molybdopterin + 2 Sulfur-carrier protein (R09395, EC 2.8.1.12). Catalysed by molybdopterin synthase catalytic subunit: Rahaq2_3109.
Step 4: Molybdopterin <=> Adenylated molybdopterin. ATP + Molybdopterin <=> Diphosphate + Adenylated molybdopterin (R09726, EC 2.7.7.75). Catalysed by molybdopterin adenylyltransferase: Rahaq2_3112; molybdopterin adenylyltransferase: Rahaq2_3889.
Step 5: Adenylated molybdopterin <=> Molybdoenzyme molybdenum cofactor. Adenylated molybdopterin + Molybdate <=> Molybdoenzyme molybdenum cofactor + AMP + H2O (R09735, EC 2.10.1.1). Catalysed by molybdopterin molybdotransferase: Rahaq2_1459.

## Pyrimidine degradation, uracil => 3-hydroxypropanoate (module M00939, complete in this genome)
Step 1: Uracil <=> (Z)-3-Ureidoacrylate peracid. Uracil + Reduced FMN + Oxygen <=> (Z)-3-Ureidoacrylate peracid + FMN (R09936, EC 1.14.99.46). Catalysed by pyrimidine oxygenase: Rahaq2_3045; flavin reductase: Rahaq2_3049.
Step 2: (Z)-3-Ureidoacrylate peracid <=> (Z)-3-Peroxyaminoacrylate. (Z)-3-Ureidoacrylate peracid + H2O <=> (Z)-3-Peroxyaminoacrylate + Carbamate (R09947, EC 3.5.1.110). Catalysed by ureidoacrylate peracid hydrolase: Rahaq2_3046.
Step 3: (Z)-3-Peroxyaminoacrylate <=> Aminoacrylate (R09982). Catalysed by aminoacrylate peracid reductase: Rahaq2_3047.
Step 4: Aminoacrylate <=> 3-Oxopropanoate. Aminoacrylate + H2O <=> 3-Oxopropanoate + Ammonia (R09983, EC 3.5.1.-). Catalysed by aminoacrylate hydrolase: Rahaq2_3048.
Step 5: 3-Oxopropanoate <=> 3-Hydroxypropanoate. 3-Hydroxypropanoate + NADP+ <=> 3-Oxopropanoate + NADPH + H+ (R09289, EC 1.1.1.-). Catalysed by 3-hydroxy acid dehydrogenase / malonic semialdehyde reductase: Rahaq2_2300.

## Adenine ribonucleotide biosynthesis, IMP => ADP,ATP (module M00049, complete in this genome)
Step 1: IMP <=> N6-(1,2-Dicarboxyethyl)-AMP. GTP + IMP + L-Aspartate <=> GDP + Orthophosphate + N6-(1,2-Dicarboxyethyl)-AMP (R01135, EC 6.3.4.4). Catalysed by adenylosuccinate synthase: Rahaq2_0460.
Step 2: N6-(1,2-Dicarboxyethyl)-AMP <=> AMP. N6-(1,2-Dicarboxyethyl)-AMP <=> Fumarate + AMP (R01083, EC 4.3.2.2). Catalysed by adenylosuccinate lyase: Rahaq2_2949.
Step 3: AMP <=> ADP. ATP + AMP <=> 2 ADP (R00127, EC 2.7.4.3). Catalysed by adenylate kinase: Rahaq2_3385.
Step 4: ADP <=> ATP. ATP + NDP <=> ADP + Nucleoside triphosphate (R00331, EC 2.7.4.6). Catalysed by nucleoside-diphosphate kinase: Rahaq2_1108.

## CMP-KDO biosynthesis, ribulose-5P => CMP-KDO (module M00063, complete in this genome)
Step 1: D-Ribulose 5-phosphate <=> D-Arabinose 5-phosphate. D-Arabinose 5-phosphate <=> D-Ribulose 5-phosphate (R01530, EC 5.3.1.13). Catalysed by arabinose-5-phosphate isomerase: Rahaq2_4076.
Step 2: D-Arabinose 5-phosphate <=> 3-Deoxy-D-manno-octulosonate 8-phosphate. 3-Deoxy-D-manno-octulosonate 8-phosphate + Orthophosphate <=> Phosphoenolpyruvate + D-Arabinose 5-phosphate + H2O (R03254, EC 2.5.1.55). Catalysed by 2-dehydro-3-deoxyphosphooctonate aldolase (KDO 8-P synthase): Rahaq2_2374.
Step 3: 3-Deoxy-D-manno-octulosonate 8-phosphate <=> 3-Deoxy-D-manno-octulosonate. 3-Deoxy-D-manno-octulosonate 8-phosphate + H2O <=> 3-Deoxy-D-manno-octulosonate + Orthophosphate (R03350, EC 3.1.3.45). Catalysed by 3-deoxy-D-manno-octulosonate 8-phosphate phosphatase (KDO 8-P phosphatase): Rahaq2_4077.
Step 4: 3-Deoxy-D-manno-octulosonate <=> CMP-3-deoxy-D-manno-octulosonate. CTP + 3-Deoxy-D-manno-octulosonate <=> Diphosphate + CMP-3-deoxy-D-manno-octulosonate (R03351, EC 2.7.7.38). Catalysed by 3-deoxy-manno-octulosonate cytidylyltransferase (CMP-KDO synthetase): Rahaq2_1574.

## Assimilatory sulfate reduction, sulfate => H2S (module M00176, complete in this genome)
Step 1: Sulfate <=> Adenylyl sulfate. ATP + Sulfate <=> Diphosphate + Adenylyl sulfate (R00529, EC 2.7.7.4). Catalysed by sulfate adenylyltransferase subunit 1: Rahaq2_0693; sulfate adenylyltransferase subunit 2: Rahaq2_0692.
Step 2: Adenylyl sulfate <=> 3'-Phosphoadenylyl sulfate. ATP + Adenylyl sulfate <=> ADP + 3'-Phosphoadenylyl sulfate (R00509, EC 2.7.1.25). Catalysed by adenylylsulfate kinase: Rahaq2_0694.
Step 3: 3'-Phosphoadenylyl sulfate <=> Sulfite. Thioredoxin + 3'-Phosphoadenylyl sulfate <=> Thioredoxin disulfide + Sulfite + Adenosine 3',5'-bisphosphate (R02021, EC 1.8.4.8). Catalysed by phosphoadenosine phosphosulfate reductase: Rahaq2_0689.
Step 4: Sulfite <=> Hydrogen sulfide. Hydrogen sulfide + 3 NADP+ + 3 H2O <=> Sulfite + 3 NADPH + 3 H+ (R00858, EC 1.8.1.2). Catalysed by sulfite reductase (NADPH) flavoprotein alpha-component: Rahaq2_0687; sulfite reductase (NADPH) hemoprotein beta-component: Rahaq2_0688.

## Glycine cleavage system (module M00621, complete in this genome)
Step 1: Glycine + Lipoylprotein <=> [Protein]-S8-aminomethyldihydrolipoyllysine + CO2 (R03425, EC 1.4.4.2). Catalysed by glycine cleavage system P protein (glycine dehydrogenase): Rahaq2_3575.
Step 2: [Protein]-S8-aminomethyldihydrolipoyllysine + Tetrahydrofolate <=> Dihydrolipoylprotein + 5,10-Methylenetetrahydrofolate + Ammonia (R04125, EC 2.1.2.10). Catalysed by glycine cleavage system T protein (aminomethyltransferase): Rahaq2_3577.
Step 3: Dihydrolipoylprotein <=> Lipoylprotein. Dihydrolipoylprotein + NAD+ <=> Lipoylprotein + NADH + H+ (R03815, EC 1.8.1.4). Catalysed by dihydrolipoyl dehydrogenase: Rahaq2_3799.
Step 4: From the substrate of step 2: Glycine + Tetrahydrofolate <=> Ammonia + 5,10-Methylenetetrahydrofolate. Glycine + Tetrahydrofolate + NAD+ <=> 5,10-Methylenetetrahydrofolate + Ammonia + CO2 + NADH + H+ (R01221, EC 1.4.1.27). Catalysed by glycine cleavage system P protein (glycine dehydrogenase): Rahaq2_3575; dihydrolipoyl dehydrogenase: Rahaq2_3799; glycine cleavage system T protein (aminomethyltransferase): Rahaq2_3577; glycine cleavage system H protein: Rahaq2_3576.

## Galactose degradation, Leloir pathway, galactose => alpha-D-glucose-1P (module M00632, complete in this genome)
Step 1: D-Galactose <=> alpha-D-Galactose (R10619, EC 5.1.3.3). Catalysed by aldose 1-epimerase: Rahaq2_3152.
Step 2: alpha-D-Galactose <=> alpha-D-Galactose 1-phosphate. ATP + alpha-D-Galactose <=> ADP + alpha-D-Galactose 1-phosphate (R01092, EC 2.7.1.6). Catalysed by galactokinase: Rahaq2_3151.
Step 3: alpha-D-Galactose 1-phosphate + UDP-glucose <=> UDP-alpha-D-galactose + D-Glucose 1-phosphate. UDP-glucose + alpha-D-Galactose 1-phosphate <=> D-Glucose 1-phosphate + UDP-alpha-D-galactose (R00955, EC 2.7.7.12). Catalysed by UDPglucose--hexose-1-phosphate uridylyltransferase: Rahaq2_3150.
Step 4: UDP-alpha-D-galactose <=> UDP-glucose. UDP-glucose <=> UDP-alpha-D-galactose (R00291, EC 5.1.3.2). Catalysed by UDP-glucose 4-epimerase: Rahaq2_3149.

## Leucine biosynthesis, 2-oxoisovalerate => 2-oxoisocaproate (module M00432, complete in this genome)
Step 1: 3-Methyl-2-oxobutanoic acid + Acetyl-CoA <=> alpha-Isopropylmalate. alpha-Isopropylmalate + CoA <=> Acetyl-CoA + 3-Methyl-2-oxobutanoic acid + H2O (R01213, EC 2.3.3.13). Catalysed by 2-isopropylmalate synthase: Rahaq2_3037, Rahaq2_3841.
Step 2: alpha-Isopropylmalate => (2R,3S)-3-Isopropylmalate. alpha-Isopropylmalate <=> 2-Isopropylmaleate + H2O (R03968, EC 4.2.1.33). Catalysed by 3-isopropylmalate/(R)-2-methylmalate dehydratase large subunit: Rahaq2_3843; 3-isopropylmalate/(R)-2-methylmalate dehydratase small subunit: Rahaq2_3844. Then: (2R,3S)-3-Isopropylmalate <=> 2-Isopropylmaleate + H2O (R04001, EC 4.2.1.33). Catalysed by 3-isopropylmalate/(R)-2-methylmalate dehydratase large subunit: Rahaq2_3843; 3-isopropylmalate/(R)-2-methylmalate dehydratase small subunit: Rahaq2_3844.
